aerobic respiration I (cytochrome c) in an organism or community that the file does not name
Subsystem of akk_GCF_018847015.1 (Zhangjyfree/fast-mic-manuscript), a genome-scale metabolic model of an organism or community that the file does not name. It holds 7 reactions and 1 gene.

1. fumarate reductase (rxn08527_c0), EC 1.3.5.1
   Fumarate + Menaquinol 8 => Succinate + Menaquinone 8  (cytosol)
   Genes: NZ_CP072018_1_1247

2. fumarate reductase complex (i.e. FRD, involved in anaerobic respiration, repressed in aerobic respiration) (rxn09272_c0), EC 1.3.5.1
   Succinate + Ubiquinone-8 => Fumarate + Ubiquinol-8  (cytosol)
   Genes: NZ_CP072018_1_1247

3. fumarate reductase (rxn08528_c0), EC 1.3.5.1
   Fumarate + 2-Demethylmenaquinol 8 => Succinate + 2-Demethylmenaquinone 8  (cytosol)
   Genes: NZ_CP072018_1_1247

4. Succinic dehydrogenase (rxn09417_c0), EC 1.3.5.1
   Succinate + Ubiquinone-6 => Fumarate + Ubiquinol-6  (cytosol)
   Genes: NZ_CP072018_1_1247

5. fumarate reductase (rxn10619_c0), EC 1.3.5.1
   Fumarate + Menaquinol6 => Succinate + Menaquinone6  (cytosol)
   Genes: NZ_CP072018_1_1247

6. succinate dehydrogenase (menaquinol 7:0 proton) (rxn13706_c0), EC 1.3.5.1
   Fumarate [cytosol] + mql7 [extracellular space] <=> Succinate [cytosol] + Menaquinone 7 [extracellular space]
   Genes: NZ_CP072018_1_1247

7. succinate dehydrogenase (methylmenaquinol 7: 0proton) (rxn13707_c0), EC 1.3.5.1
   Fumarate [cytosol] + methymenaquinol 7 [extracellular space] => Succinate [cytosol] + methylmenaquinone 7 [extracellular space]
   Genes: NZ_CP072018_1_1247